Metabolic pathways - Shewanella aestuarii (part 3 of 7)
KEGG pathway saes01100
Organism: Shewanella aestuarii (Prokaryotes > Bacteria > other Gammaproteobacteria > Shewanella)
The steps and any description are KEGG's general ones. This genome's genes are matched to them by orthology.

Coenzyme A biosynthesis, pantothenate => CoA (module M00120, complete in this genome):
2. D-4'-Phosphopantothenate <=> (R)-4'-Phosphopantothenoyl-L-cysteine. CTP + D-4'-Phosphopantothenate + L-Cysteine <=> CMP + Diphosphate + (R)-4'-Phosphopantothenoyl-L-cysteine (R04231, EC 6.3.2.5). Catalysed by phosphopantothenoylcysteine decarboxylase / phosphopantothenate---cysteine ligase: coaBC (HBH39_01180).
3. (R)-4'-Phosphopantothenoyl-L-cysteine <=> Pantetheine 4'-phosphate. (R)-4'-Phosphopantothenoyl-L-cysteine <=> Pantetheine 4'-phosphate + CO2 (R03269, EC 4.1.1.36). Catalysed by phosphopantothenoylcysteine decarboxylase / phosphopantothenate---cysteine ligase: coaBC.
4. Pantetheine 4'-phosphate <=> Dephospho-CoA. ATP + Pantetheine 4'-phosphate <=> Diphosphate + Dephospho-CoA (R03035, EC 2.7.7.3). Catalysed by pantetheine-phosphate adenylyltransferase: coaD (HBH39_16950).
5. Dephospho-CoA <=> CoA. ATP + Dephospho-CoA <=> ADP + CoA (R00130, EC 2.7.1.24). Catalysed by dephospho-CoA kinase: coaE (HBH39_01525).

Molybdenum cofactor biosynthesis, GTP => molybdenum cofactor (module M00880, complete in this genome):
1. GTP <=> (8S)-3',8-Cyclo-7,8-dihydroguanosine 5'-triphosphate. GTP + S-Adenosyl-L-methionine + Reduced acceptor <=> (8S)-3',8-Cyclo-7,8-dihydroguanosine 5'-triphosphate + 5'-Deoxyadenosine + L-Methionine + Acceptor (R09394, EC 4.1.99.22). Catalysed by GTP 3',8-cyclase: moaA (HBH39_00390), moaA (HBH39_16930).
2. (8S)-3',8-Cyclo-7,8-dihydroguanosine 5'-triphosphate <=> Precursor Z. (8S)-3',8-Cyclo-7,8-dihydroguanosine 5'-triphosphate + H2O <=> Precursor Z + Diphosphate (R11372, EC 4.6.1.17). Catalysed by cyclic pyranopterin monophosphate synthase: moaC (HBH39_00395).
3. Precursor Z <=> Molybdopterin. Precursor Z + 2 Thiocarboxy-[sulfur-carrier protein] <=> Molybdopterin + 2 Sulfur-carrier protein (R09395, EC 2.8.1.12). Catalysed by molybdopterin synthase catalytic subunit: moaE (HBH39_00405).
4. Molybdopterin <=> Adenylated molybdopterin. ATP + Molybdopterin <=> Diphosphate + Adenylated molybdopterin (R09726, EC 2.7.7.75). Catalysed by molybdopterin adenylyltransferase: mog (HBH39_17175).
5. Adenylated molybdopterin <=> Molybdoenzyme molybdenum cofactor. Adenylated molybdopterin + Molybdate <=> Molybdoenzyme molybdenum cofactor + AMP + H2O (R09735, EC 2.10.1.1). Catalysed by molybdopterin molybdotransferase: HBH39_00470, HBH39_16925.

Adenine ribonucleotide biosynthesis, IMP => ADP,ATP (module M00049, complete in this genome):
1. IMP <=> N6-(1,2-Dicarboxyethyl)-AMP. GTP + IMP + L-Aspartate <=> GDP + Orthophosphate + N6-(1,2-Dicarboxyethyl)-AMP (R01135, EC 6.3.4.4). Catalysed by adenylosuccinate synthase: HBH39_02585.
2. N6-(1,2-Dicarboxyethyl)-AMP <=> AMP. N6-(1,2-Dicarboxyethyl)-AMP <=> Fumarate + AMP (R01083, EC 4.3.2.2). Catalysed by adenylosuccinate lyase: purB.
3. AMP <=> ADP. ATP + AMP <=> 2 ADP (R00127, EC 2.7.4.3). Catalysed by adenylate kinase: adk (HBH39_10590).
4. ADP <=> ATP. ATP + NDP <=> ADP + Nucleoside triphosphate (R00331, EC 2.7.4.6). Catalysed by nucleoside-diphosphate kinase: ndk.

CMP-KDO biosynthesis, ribulose-5P => CMP-KDO (module M00063, complete in this genome):
1. D-Ribulose 5-phosphate <=> D-Arabinose 5-phosphate. D-Arabinose 5-phosphate <=> D-Ribulose 5-phosphate (R01530, EC 5.3.1.13). Catalysed by arabinose-5-phosphate isomerase: HBH39_02510.
2. D-Arabinose 5-phosphate <=> 3-Deoxy-D-manno-octulosonate 8-phosphate. 3-Deoxy-D-manno-octulosonate 8-phosphate + Orthophosphate <=> Phosphoenolpyruvate + D-Arabinose 5-phosphate + H2O (R03254, EC 2.5.1.55). Catalysed by 2-dehydro-3-deoxyphosphooctonate aldolase (KDO 8-P synthase): kdsA (HBH39_03745).
3. 3-Deoxy-D-manno-octulosonate 8-phosphate <=> 3-Deoxy-D-manno-octulosonate. 3-Deoxy-D-manno-octulosonate 8-phosphate + H2O <=> 3-Deoxy-D-manno-octulosonate + Orthophosphate (R03350, EC 3.1.3.45). Catalysed by 3-deoxy-D-manno-octulosonate 8-phosphate phosphatase (KDO 8-P phosphatase): kdsC (HBH39_02505).
4. 3-Deoxy-D-manno-octulosonate <=> CMP-3-deoxy-D-manno-octulosonate. CTP + 3-Deoxy-D-manno-octulosonate <=> Diphosphate + CMP-3-deoxy-D-manno-octulosonate (R03351, EC 2.7.7.38). Catalysed by 3-deoxy-manno-octulosonate cytidylyltransferase (CMP-KDO synthetase): kdsB (HBH39_09865).

C1-unit interconversion, prokaryotes (module M00140, complete in this genome):
1. Tetrahydrofolate <=> 5,10-Methylenetetrahydrofolate. 5,10-Methylenetetrahydrofolate + Glycine + H2O <=> Tetrahydrofolate + L-Serine (R00945, EC 2.1.2.1). Catalysed by glycine hydroxymethyltransferase: HBH39_04305.
2. 5,10-Methylenetetrahydrofolate <=> 5,10-Methenyltetrahydrofolate. 5,10-Methylenetetrahydrofolate + NADP+ <=> 5,10-Methenyltetrahydrofolate + NADPH (R01220, EC 1.5.1.5). Catalysed by methylenetetrahydrofolate dehydrogenase (NADP+) / methenyltetrahydrofolate cyclohydrolase: folD (HBH39_06395).
3. 5,10-Methenyltetrahydrofolate <=> 10-Formyltetrahydrofolate. 5,10-Methenyltetrahydrofolate + H2O <=> 10-Formyltetrahydrofolate + H+ (R01655, EC 3.5.4.9). Catalysed by methylenetetrahydrofolate dehydrogenase (NADP+) / methenyltetrahydrofolate cyclohydrolase: folD.
4. 10-Formyltetrahydrofolate <=> Tetrahydrofolate. Tetrahydrofolate + Formate + ATP <=> ADP + Orthophosphate + 10-Formyltetrahydrofolate (R00943, EC 6.3.4.3). Catalysed by formate--tetrahydrofolate ligase: HBH39_11740.

Histidine degradation, histidine => N-formiminoglutamate => glutamate (module M00045, complete in this genome):
1. L-Histidine <=> Urocanate. L-Histidine <=> Urocanate + Ammonia (R01168, EC 4.3.1.3). Catalysed by histidine ammonia-lyase: HBH39_01360, hutH (HBH39_17105).
2. Urocanate <=> 4-Imidazolone-5-propanoate. 4-Imidazolone-5-propanoate <=> Urocanate + H2O (R02914, EC 4.2.1.49). Catalysed by urocanate hydratase: HBH39_17110.
3. 4-Imidazolone-5-propanoate <=> N-Formimino-L-glutamate. 4-Imidazolone-5-propanoate + H2O <=> N-Formimino-L-glutamate (R02288, EC 3.5.2.7). Catalysed by imidazolonepropionase: HBH39_17120.
4. N-Formimino-L-glutamate <=> N-Formyl-L-glutamate. Reaction R02286. No gene is listed for this step.
5. N-Formyl-L-glutamate <=> L-Glutamate. Reaction R00525. No gene is listed for this step.
* Alternative to steps 4-5: N-Formimino-L-glutamate <=> L-Glutamate. N-Formimino-L-glutamate + H2O <=> L-Glutamate + Formamide (R02285, EC 3.5.3.8). Catalysed by formiminoglutamase: HBH39_02210.

Entner-Doudoroff pathway, glucose-6P => glyceraldehyde-3P + pyruvate (module M00008, complete in this genome):
1. beta-D-Glucose 6-phosphate <=> D-Glucono-1,5-lactone 6-phosphate. Reaction R02736 (zwf), as in step 1 of module M00006.
2. D-Glucono-1,5-lactone 6-phosphate <=> 6-Phospho-D-gluconate. Reaction R02035 (pgl), as in step 2 of module M00006.
3. 6-Phospho-D-gluconate <=> 2-Dehydro-3-deoxy-6-phospho-D-gluconate. 6-Phospho-D-gluconate <=> 2-Dehydro-3-deoxy-6-phospho-D-gluconate + H2O (R02036, EC 4.2.1.12). Catalysed by phosphogluconate dehydratase: HBH39_08535.
4. 2-Dehydro-3-deoxy-6-phospho-D-gluconate <=> D-Glyceraldehyde 3-phosphate + Pyruvate (R05605, EC 4.1.2.14). Catalysed by 2-dehydro-3-deoxyphosphogluconate aldolase / (4S)-4-hydroxy-2-oxoglutarate aldolase: HBH39_08540.

Assimilatory sulfate reduction, sulfate => H2S (module M00176, complete in this genome):
1. Sulfate <=> Adenylyl sulfate. ATP + Sulfate <=> Diphosphate + Adenylyl sulfate (R00529, EC 2.7.7.4). Catalysed by sulfate adenylyltransferase subunit 1: cysN (HBH39_12020); sulfate adenylyltransferase subunit 2: cysD (HBH39_12025).
2. Adenylyl sulfate <=> 3'-Phosphoadenylyl sulfate. ATP + Adenylyl sulfate <=> ADP + 3'-Phosphoadenylyl sulfate (R00509, EC 2.7.1.25). Catalysed by adenylylsulfate kinase: cysC (HBH39_12010).
3. 3'-Phosphoadenylyl sulfate <=> Sulfite. Thioredoxin + 3'-Phosphoadenylyl sulfate <=> Thioredoxin disulfide + Sulfite + Adenosine 3',5'-bisphosphate (R02021, EC 1.8.4.8). Catalysed by phosphoadenosine phosphosulfate reductase: HBH39_03455.
4. Sulfite <=> Hydrogen sulfide. Hydrogen sulfide + 3 NADP+ + 3 H2O <=> Sulfite + 3 NADPH + 3 H+ (R00858, EC 1.8.1.2). Catalysed by sulfite reductase (NADPH) flavoprotein alpha-component: HBH39_03445; sulfite reductase (NADPH) hemoprotein beta-component: cysI (HBH39_03450).

Glycine cleavage system (module M00621, complete in this genome):
1. Glycine + Lipoylprotein <=> [Protein]-S8-aminomethyldihydrolipoyllysine + CO2 (R03425, EC 1.4.4.2). Catalysed by glycine cleavage system P protein (glycine dehydrogenase): gcvP (HBH39_15110).
2. [Protein]-S8-aminomethyldihydrolipoyllysine + Tetrahydrofolate <=> Dihydrolipoylprotein + 5,10-Methylenetetrahydrofolate + Ammonia (R04125, EC 2.1.2.10). Catalysed by glycine cleavage system T protein (aminomethyltransferase): gcvT (HBH39_15120).
3. Dihydrolipoylprotein <=> Lipoylprotein. Dihydrolipoylprotein + NAD+ <=> Lipoylprotein + NADH + H+ (R03815, EC 1.8.1.4). Catalysed by dihydrolipoyl dehydrogenase: lpdA.
4. From the substrate of step 2: Glycine + Tetrahydrofolate <=> Ammonia + 5,10-Methylenetetrahydrofolate. Glycine + Tetrahydrofolate + NAD+ <=> 5,10-Methylenetetrahydrofolate + Ammonia + CO2 + NADH + H+ (R01221, EC 1.4.1.27). Catalysed by glycine cleavage system P protein (glycine dehydrogenase): gcvP; dihydrolipoyl dehydrogenase: lpdA; glycine cleavage system T protein (aminomethyltransferase): gcvT; glycine cleavage system H protein: gcvH (HBH39_15115).

dTDP-L-Rha biosynthesis, Glc-1P => dTDP-L-Rha (module M00793, complete in this genome):
1. D-Glucose 1-phosphate <=> dTDP-glucose. dTTP + D-Glucose 1-phosphate <=> Diphosphate + dTDP-glucose (R02328, EC 2.7.7.24). Catalysed by glucose-1-phosphate thymidylyltransferase: rfbA (HBH39_11725).
2. dTDP-glucose <=> dTDP-4-oxo-6-deoxy-D-glucose. dTDP-glucose <=> dTDP-4-oxo-6-deoxy-D-glucose + H2O (R06513, EC 4.2.1.46). Catalysed by dTDP-glucose 4,6-dehydratase: rfbB (HBH39_11730), rfbB (HBH39_12080).
3. dTDP-4-oxo-6-deoxy-D-glucose <=> dTDP-4-dehydro-beta-L-rhamnose (R06514, EC 5.1.3.13). Catalysed by dTDP-4-dehydrorhamnose 3,5-epimerase: rfbC (HBH39_11715), rfbC (HBH39_12090).
4. dTDP-4-dehydro-beta-L-rhamnose <=> dTDP-L-rhamnose. dTDP-L-rhamnose + NADP+ <=> dTDP-4-dehydro-beta-L-rhamnose + NADPH + H+ (R02777, EC 1.1.1.133). Catalysed by dTDP-4-dehydrorhamnose reductase: rfbD (HBH39_11720), rfbD (HBH39_12085).

Glycogen biosynthesis, glucose-1P => glycogen/starch (module M00854, complete in this genome):
1. D-Glucose 1-phosphate <=> UDP-glucose. UTP + D-Glucose 1-phosphate <=> Diphosphate + UDP-glucose (R00289, EC 2.7.7.9). Catalysed by UTP--glucose-1-phosphate uridylyltransferase: galU (HBH39_12210).
2. UDP-glucose <=> Amylose. Reaction R00292. No gene is listed for this step.
3. From the substrate of step 1: D-Glucose 1-phosphate <=> ADP-glucose. ATP + D-Glucose 1-phosphate <=> Diphosphate + ADP-glucose (R00948, EC 2.7.7.27). Catalysed by glucose-1-phosphate adenylyltransferase: glgC (HBH39_09205), glgC (HBH39_11580).
4. ADP-glucose <=> Amylose. ADP-glucose + Amylose <=> ADP + Amylose (R02421, EC 2.4.1.21). Catalysed by starch synthase: HBH39_09195, HBH39_11575.
5. Amylose <=> Starch (R02110, EC 2.4.1.18). Catalysed by 1,4-alpha-glucan branching enzyme: glgB (HBH39_09220), glgB (HBH39_11595).

Lipoic acid biosynthesis, plants and bacteria, octanoyl-ACP => dihydrolipoyl-E2/H (module M00881, complete in this genome):
1. Octanoyl-[acp] <=> [Lipoyl-carrier protein E2]-N6-octanoyl-L-lysine. Octanoyl-[acp] + Lipoyl-carrier protein E2 <=> [Lipoyl-carrier protein E2]-N6-octanoyl-L-lysine + Acyl-carrier protein (R12427, EC 2.3.1.181). Catalysed by lipoyl(octanoyl) transferase: lipB (HBH39_14070).
2. [Lipoyl-carrier protein E2]-N6-octanoyl-L-lysine <=> Enzyme N6-(dihydrolipoyl)lysine. [Lipoyl-carrier protein E2]-N6-octanoyl-L-lysine + [Fe-S] cluster scaffold protein carrying a [4Fe-4S]2+ cluster + 2 S-Adenosyl-L-methionine + 2 Reduced [2Fe-2S] ferredoxin + 8 H+ <=> Enzyme N6-(dihydrolipoyl)lysine + [Fe-S] cluster scaffold protein + 2 Hydrogen sulfide + 4 Fe2+ + 2 L-Methionine + 2 5'-Deoxyadenosine + 2 Oxidized [2Fe-2S] ferredoxin (R12423, EC 2.8.1.8). Catalysed by lipoyl synthase: lipA (HBH39_14075).
3. From the substrate of step 1: Octanoyl-[acp] <=> [Glycine cleavage system H]-N6-octanoyl-L-lysine. Octanoyl-[acp] + Glycine cleavage system H <=> [Glycine cleavage system H]-N6-octanoyl-L-lysine + Acyl-carrier protein (R12428, EC 2.3.1.181). Catalysed by lipoyl(octanoyl) transferase: lipB.
4. [Glycine cleavage system H]-N6-octanoyl-L-lysine <=> Dihydrolipoylprotein. [Glycine cleavage system H]-N6-octanoyl-L-lysine + [Fe-S] cluster scaffold protein carrying a [4Fe-4S]2+ cluster + 2 S-Adenosyl-L-methionine + 2 Reduced [2Fe-2S] ferredoxin + 8 H+ <=> Dihydrolipoylprotein + [Fe-S] cluster scaffold protein + 2 Hydrogen sulfide + 4 Fe2+ + 2 L-Methionine + 2 5'-Deoxyadenosine + 2 Oxidized [2Fe-2S] ferredoxin (R12424, EC 2.8.1.8). Catalysed by lipoyl synthase: lipA.

UDP-MurNAc biosynthesis, anhMurNAc => UDP-MurNAc (module M00996, complete in this genome):
1. 1,6-Anhydro-N-acetyl-beta-muramate <=> N-Acetylmuramic acid 6-phosphate. ATP + 1,6-Anhydro-N-acetyl-beta-muramate + H2O <=> ADP + N-Acetylmuramic acid 6-phosphate (R12755, EC 2.7.1.170). Catalysed by anhydro-N-acetylmuramic acid kinase: HBH39_12855.
2. N-Acetylmuramic acid 6-phosphate <=> N-Acetylmuramate. N-Acetylmuramic acid 6-phosphate + H2O <=> N-Acetylmuramate + Orthophosphate (R11785, EC 3.1.3.105). Catalysed by N-acetyl-D-muramate 6-phosphate phosphatase: HBH39_09130.
3. N-Acetylmuramate <=> N-Acetylmuramic acid alpha-1-phosphate. N-Acetylmuramate + ATP <=> N-Acetylmuramic acid alpha-1-phosphate + ADP (R11024, EC 2.7.1.221). Catalysed by N-acetylmuramate 1-kinase: HBH39_03930.
4. N-Acetylmuramic acid alpha-1-phosphate <=> UDP-N-acetylmuramate. N-Acetylmuramic acid alpha-1-phosphate + UTP <=> UDP-N-acetylmuramate + Diphosphate (R11025, EC 2.7.7.99). Catalysed by N-acetyl-alpha-D-muramate 1-phosphate uridylyltransferase: HBH39_03935.

Serine biosynthesis, glycerate-3P => serine (module M00020, complete in this genome):
1. 3-Phospho-D-glycerate <=> 3-Phosphonooxypyruvate. 3-Phospho-D-glycerate + NAD+ <=> 3-Phosphonooxypyruvate + NADH + H+ (R01513, EC 1.1.1.95). Catalysed by D-3-phosphoglycerate dehydrogenase / 2-oxoglutarate reductase: serA (HBH39_02685).
2. 3-Phosphonooxypyruvate <=> O-Phospho-L-serine. O-Phospho-L-serine + 2-Oxoglutarate <=> 3-Phosphonooxypyruvate + L-Glutamate (R04173, EC 2.6.1.52). Catalysed by phosphoserine aminotransferase: serC.
3. O-Phospho-L-serine <=> L-Serine. O-Phospho-L-serine + H2O <=> L-Serine + Orthophosphate (R00582, EC 3.1.3.3). Catalysed by phosphoserine phosphatase: serB (HBH39_04220).

Phenylalanine biosynthesis, chorismate => phenylpyruvate => phenylalanine (module M00024, complete in this genome):
1. Chorismate <=> Prephenate (R01715, EC 5.4.99.5). Catalysed by chorismate mutase / prephenate dehydratase: HBH39_12620; chorismate mutase / prephenate dehydrogenase: tyrA (HBH39_12630).
2. Prephenate <=> Phenylpyruvate. Prephenate <=> Phenylpyruvate + H2O + CO2 (R01373, EC 4.2.1.51). Catalysed by chorismate mutase / prephenate dehydratase: HBH39_12620.
3. Phenylpyruvate <=> L-Phenylalanine. L-Phenylalanine + 2-Oxoglutarate <=> Phenylpyruvate + L-Glutamate (R00694, EC 2.6.1.1, 2.6.1.57, 2.6.1.9). Catalysed by aspartate aminotransferase: HBH39_09110; histidinol-phosphate aminotransferase: HBH39_07575; aromatic-amino-acid transaminase: HBH39_08735.

Tyrosine biosynthesis, chorismate => HPP => tyrosine (module M00025, complete in this genome):
1. Chorismate <=> Prephenate. Reaction R01715 (HBH39_12620, tyrA), as in step 1 of module M00024.
2. Prephenate <=> 3-(4-Hydroxyphenyl)pyruvate. Prephenate + NAD+ <=> 3-(4-Hydroxyphenyl)pyruvate + CO2 + NADH + H+ (R01728, EC 1.3.1.12). Catalysed by chorismate mutase / prephenate dehydrogenase: tyrA.
3. 3-(4-Hydroxyphenyl)pyruvate <=> L-Tyrosine. L-Tyrosine + 2-Oxoglutarate <=> 3-(4-Hydroxyphenyl)pyruvate + L-Glutamate (R00734, EC 2.6.1.1, 2.6.1.57, 2.6.1.9). Catalysed by aspartate aminotransferase: HBH39_09110; histidinol-phosphate aminotransferase: HBH39_07575; aromatic-amino-acid transaminase: HBH39_08735.

Proline biosynthesis, glutamate => proline (module M00015, complete in this genome):
1. L-Glutamate <=> L-Glutamyl 5-phosphate. ATP + L-Glutamate <=> ADP + L-Glutamyl 5-phosphate (R00239, EC 2.7.2.11). Catalysed by glutamate 5-kinase: proB (HBH39_13635).
2. L-Glutamyl 5-phosphate <=> L-Glutamate 5-semialdehyde. L-Glutamate 5-semialdehyde + Orthophosphate + NADP+ <=> L-Glutamyl 5-phosphate + NADPH + H+ (R03313, EC 1.2.1.41). Catalysed by glutamate-5-semialdehyde dehydrogenase: HBH39_13100, HBH39_13630.
3. L-Glutamate 5-semialdehyde <=> (S)-1-Pyrroline-5-carboxylate. L-Glutamate 5-semialdehyde <=> (S)-1-Pyrroline-5-carboxylate + H2O (R03314). Non-enzymatic.
4. (S)-1-Pyrroline-5-carboxylate <=> L-Proline. L-Proline + NADP+ <=> (S)-1-Pyrroline-5-carboxylate + NADPH + H+ (R01251, EC 1.5.1.2). Catalysed by pyrroline-5-carboxylate reductase: HBH39_12275.

Phosphatidylethanolamine (PE) biosynthesis, PA => PS => PE (module M00093, complete in this genome):
1. Phosphatidate <=> CDP-diacylglycerol. CTP + Phosphatidate <=> Diphosphate + CDP-diacylglycerol (R01799, EC 2.7.7.41). Catalysed by phosphatidate cytidylyltransferase: HBH39_10995.
2. CDP-diacylglycerol <=> Phosphatidylserine. CDP-diacylglycerol + L-Serine <=> CMP + Phosphatidylserine (R01800, EC 2.7.8.8). Catalysed by CDP-diacylglycerol---serine O-phosphatidyltransferase: pssA (HBH39_09050); CDP-diacylglycerol---serine O-phosphatidyltransferase: pssA (HBH39_14295).
3. Phosphatidylserine <=> Phosphatidylethanolamine. Phosphatidylserine <=> Phosphatidylethanolamine + CO2 (R02055, EC 4.1.1.65). Catalysed by phosphatidylserine decarboxylase: psd (HBH39_03050).

Arginine biosynthesis, ornithine => arginine (module M00844, complete in this genome):
1. Carbamoyl phosphate + L-Ornithine <=> L-Citrulline. Carbamoyl phosphate + L-Ornithine <=> Orthophosphate + L-Citrulline (R01398, EC 2.1.3.3). Catalysed by ornithine carbamoyltransferase: HBH39_00990.
2. L-Citrulline + L-Aspartate <=> N-(L-Arginino)succinate. ATP + L-Citrulline + L-Aspartate <=> AMP + Diphosphate + N-(L-Arginino)succinate (R01954, EC 6.3.4.5). Catalysed by argininosuccinate synthase: HBH39_00995.
3. N-(L-Arginino)succinate <=> L-Arginine + Fumarate. N-(L-Arginino)succinate <=> Fumarate + L-Arginine (R01086, EC 4.3.2.1). Catalysed by argininosuccinate lyase: argH (HBH39_01000).

Cysteine biosynthesis, serine => cysteine (module M00021, complete in this genome):
1. L-Serine <=> O-Acetyl-L-serine. L-Serine + Acetyl-CoA <=> O-Acetyl-L-serine + CoA (R00586, EC 2.3.1.30). Catalysed by serine O-acetyltransferase: cysE (HBH39_06965).
2. O-Acetyl-L-serine + Hydrogen sulfide <=> L-Cysteine. O-Acetyl-L-serine + Hydrogen sulfide <=> L-Cysteine + Acetate (R00897, EC 2.5.1.47). Catalysed by cysteine synthase: cysK (HBH39_06785), HBH39_08450.

Glutathione biosynthesis, glutamate => glutathione (module M00118, complete in this genome):
1. L-Glutamate <=> gamma-L-Glutamyl-L-cysteine. ATP + L-Glutamate + L-Cysteine <=> ADP + Orthophosphate + gamma-L-Glutamyl-L-cysteine (R00894, EC 6.3.2.2). Catalysed by glutamate---cysteine ligase: HBH39_04530.
2. gamma-L-Glutamyl-L-cysteine <=> Glutathione. ATP + gamma-L-Glutamyl-L-cysteine + Glycine <=> ADP + Orthophosphate + Glutathione (R00497, EC 6.3.2.3). Catalysed by glutathione synthase: gshB (HBH39_02970).

Phosphate acetyltransferase-acetate kinase pathway, acetyl-CoA => acetate (module M00579, complete in this genome):
1. Acetyl-CoA <=> Acetyl phosphate. Acetyl-CoA + Orthophosphate <=> CoA + Acetyl phosphate (R00230, EC 2.3.1.8). Catalysed by phosphate acetyltransferase: pta (HBH39_06745).
2. Acetyl phosphate <=> Acetate. ATP + Acetate <=> ADP + Acetyl phosphate (R00315, EC 2.7.2.1). Catalysed by acetate kinase: HBH39_06750.

Proline degradation, proline => glutamate (module M00970, complete in this genome):
1. L-Proline <=> (S)-1-Pyrroline-5-carboxylate. L-Proline + Quinone <=> (S)-1-Pyrroline-5-carboxylate + Hydroquinone (R01253, EC 1.5.5.2). Catalysed by RHH-type transcriptional regulator, proline utilization regulon repressor / proline dehydrogenase / delta 1-pyrroline-5-carboxylate dehydrogenase: putA (HBH39_02735).
2. (S)-1-Pyrroline-5-carboxylate <=> L-Glutamate 5-semialdehyde. L-Glutamate 5-semialdehyde <=> (S)-1-Pyrroline-5-carboxylate + H2O (R03314). Non-enzymatic.
3. L-Glutamate 5-semialdehyde <=> L-Glutamate. L-Glutamate 5-semialdehyde + NADP+ + H2O <=> L-Glutamate + NADPH + H+ (R13148, EC 1.2.1.88). Catalysed by RHH-type transcriptional regulator, proline utilization regulon repressor / proline dehydrogenase / delta 1-pyrroline-5-carboxylate dehydrogenase: putA.

UDP-ManNAcA biosynthesis, UDP-GlcNAc => UDP-ManNAcA (module M01014, complete in this genome):
1. UDP-N-acetyl-alpha-D-glucosamine <=> UDP-N-acetyl-D-mannosamine (R00420, EC 5.1.3.14). Catalysed by UDP-N-acetylglucosamine 2-epimerase (non-hydrolysing): wecB (HBH39_11935).
2. UDP-N-acetyl-D-mannosamine <=> UDP-N-acetyl-D-mannosaminouronate. UDP-N-acetyl-D-mannosamine + 2 NAD+ + H2O <=> UDP-N-acetyl-D-mannosaminouronate + 2 NADH + 2 H+ (R03317, EC 1.1.1.336). Catalysed by UDP-N-acetyl-D-mannosaminuronic acid dehydrogenase: wecC (HBH39_11905).

Reductive pentose phosphate cycle (Calvin cycle) (module M00165, partly present):
1. CO2 + D-Ribulose 1,5-bisphosphate <=> 3-Phospho-D-glycerate. Reaction R00024. No gene is listed for this step.
2. 3-Phospho-D-glycerate <=> 3-Phospho-D-glyceroyl phosphate. Reaction R01512 (HBH39_14425), as in step 4 of module M00003.
3. 3-Phospho-D-glyceroyl phosphate <=> D-Glyceraldehyde 3-phosphate. Reaction R01061 (gap, HBH39_07980), as in step 5 of module M00003.
4. D-Glyceraldehyde 3-phosphate <=> Glycerone phosphate. Reaction R01015 (HBH39_04110), as in step 6 of module M00003.
5. D-Glyceraldehyde 3-phosphate + Glycerone phosphate <=> D-Fructose 1,6-bisphosphate. Reaction R01068 (HBH39_14420), as in step 7 of module M00003.
6. D-Fructose 1,6-bisphosphate <=> D-Fructose 6-phosphate. Reaction R00762 (HBH39_02660), as in step 8 of module M00003.
7. D-Fructose 6-phosphate + D-Glyceraldehyde 3-phosphate <=> D-Erythrose 4-phosphate + D-Xylulose 5-phosphate. Reaction R01067 (tkt), as in step 1 of module M00007.
8. D-Erythrose 4-phosphate + Glycerone phosphate <=> Sedoheptulose 1,7-bisphosphate. Sedoheptulose 1,7-bisphosphate <=> Glycerone phosphate + D-Erythrose 4-phosphate (R01829, EC 4.1.2.13). Catalysed by fructose-bisphosphate aldolase, class II: HBH39_14420.
9. From the product of step 7: D-Erythrose 4-phosphate + D-Fructose 6-phosphate <=> Sedoheptulose 7-phosphate + D-Glyceraldehyde 3-phosphate. Reaction R08575 (tal), as in step 2 of module M00007.
10. From the product of step 8: Sedoheptulose 1,7-bisphosphate <=> Sedoheptulose 7-phosphate. Reaction R01845. No gene is listed for this step.
11. Sedoheptulose 7-phosphate + D-Glyceraldehyde 3-phosphate <=> D-Ribose 5-phosphate + D-Xylulose 5-phosphate. Reaction R01641 (tkt), as in step 3 of module M00007.
12. D-Ribose 5-phosphate <=> D-Ribulose 5-phosphate. Reaction R01056 (rpiA), as in step 5 of module M00007.
13. From the product of step 11: D-Xylulose 5-phosphate <=> D-Ribulose 5-phosphate. Reaction R01529 (rpe), as in step 4 of module M00007.
14. D-Ribulose 5-phosphate <=> D-Ribulose 1,5-bisphosphate. ATP + D-Ribulose 5-phosphate <=> ADP + D-Ribulose 1,5-bisphosphate (R01523, EC 2.7.1.19). Catalysed by phosphoribulokinase: HBH39_03210.

Lysine biosynthesis, succinyl-DAP pathway, aspartate => lysine (module M00016, partly present):
1. L-Aspartate <=> 4-Phospho-L-aspartate. Reaction R00480 (lysC, thrA, HBH39_15590), as in step 1 of module M00017.
2. 4-Phospho-L-aspartate <=> L-Aspartate 4-semialdehyde. Reaction R02291 (HBH39_06320), as in step 2 of module M00017.
3. L-Aspartate 4-semialdehyde <=> (2S,4S)-4-Hydroxy-2,3,4,5-tetrahydrodipicolinate. L-Aspartate 4-semialdehyde + Pyruvate <=> (2S,4S)-4-Hydroxy-2,3,4,5-tetrahydrodipicolinate + H2O (R10147, EC 4.3.3.7). Catalysed by 4-hydroxy-tetrahydrodipicolinate synthase: HBH39_08160.
4. (2S,4S)-4-Hydroxy-2,3,4,5-tetrahydrodipicolinate <=> 2,3,4,5-Tetrahydrodipicolinate. 2,3,4,5-Tetrahydrodipicolinate + NAD+ + H2O <=> (2S,4S)-4-Hydroxy-2,3,4,5-tetrahydrodipicolinate + NADH + H+ (R04198, EC 1.17.1.8). Catalysed by 4-hydroxy-tetrahydrodipicolinate reductase: dapB (HBH39_13160). Alternatively: 2,3,4,5-Tetrahydrodipicolinate + NADP+ + H2O <=> (2S,4S)-4-Hydroxy-2,3,4,5-tetrahydrodipicolinate + NADPH + H+ (R04199, EC 1.17.1.8). Catalysed by 4-hydroxy-tetrahydrodipicolinate reductase: dapB.
5. 2,3,4,5-Tetrahydrodipicolinate <=> N-Succinyl-2-L-amino-6-oxoheptanedioate. Succinyl-CoA + 2,3,4,5-Tetrahydrodipicolinate + H2O <=> CoA + N-Succinyl-2-L-amino-6-oxoheptanedioate (R04365, EC 2.3.1.117). Catalysed by 2,3,4,5-tetrahydropyridine-2,6-dicarboxylate N-succinyltransferase: dapD (HBH39_11035).
6. N-Succinyl-2-L-amino-6-oxoheptanedioate <=> N-Succinyl-LL-2,6-diaminoheptanedioate. Reaction R04475. No gene is listed for this step.
7. N-Succinyl-LL-2,6-diaminoheptanedioate <=> LL-2,6-Diaminoheptanedioate. N-Succinyl-LL-2,6-diaminoheptanedioate + H2O <=> Succinate + LL-2,6-Diaminoheptanedioate (R02734, EC 3.5.1.18). Catalysed by succinyl-diaminopimelate desuccinylase: dapE (HBH39_09655).
8. LL-2,6-Diaminoheptanedioate <=> meso-2,6-Diaminoheptanedioate (R02735, EC 5.1.1.7). Catalysed by diaminopimelate epimerase: dapF (HBH39_15755).
9. meso-2,6-Diaminoheptanedioate <=> L-Lysine. meso-2,6-Diaminoheptanedioate <=> L-Lysine + CO2 (R00451, EC 4.1.1.20). Catalysed by diaminopimelate decarboxylase: lysA (HBH39_15760).

Reductive citrate cycle (Arnon-Buchanan cycle) (module M00173, partly present):
1. Acetyl-CoA <=> Pyruvate. Reaction R01196 or R10866. No gene is listed for this step.
2. Pyruvate <=> Phosphoenolpyruvate. ATP + Pyruvate + H2O <=> AMP + Phosphoenolpyruvate + Orthophosphate (R00199, EC 2.7.9.2). Catalysed by pyruvate, water dikinase: ppsA (HBH39_10110).
3. Phosphoenolpyruvate <=> Oxaloacetate. Orthophosphate + Oxaloacetate <=> H2O + Phosphoenolpyruvate + CO2 (R00345, EC 4.1.1.31). Catalysed by phosphoenolpyruvate carboxylase: ppc (HBH39_00970).
4. Oxaloacetate <=> (S)-Malate. Reaction R00342 (mdh), as in step 10 of module M00009.
5. (S)-Malate <=> Fumarate. Reaction R01082 (HBH39_08560), as in step 9 of module M00009.
6. Fumarate <=> Succinate. Reaction R02164 (HBH39_02115, sdhA, HBH39_10050, sdhC, sdhD, HBH39_02120, HBH39_02110), as in step 8 of module M00009.
7. Succinate <=> Succinyl-CoA. Reaction R00405 (sucD, sucC), as in step 7 of module M00009.
8. Succinyl-CoA <=> 2-Oxoglutarate. Reaction R01197. No gene is listed for this step.
9. 2-Oxoglutarate <=> Isocitrate. Reaction R00267 (HBH39_09955), as in step 3 of module M00009.
10. Isocitrate <=> cis-Aconitate. Reaction R01900 (acnB), as in step 2 of module M00009.
11. cis-Aconitate <=> Citrate. Reaction R01325 (acnB), as in step 2 of module M00009.
12. Citrate <=> (3S)-Citryl-CoA. Reaction R01322. No gene is listed for this step.
13. (3S)-Citryl-CoA <=> Oxaloacetate + Acetyl-CoA. Reaction R00354. No gene is listed for this step.

KDO2-lipid A biosynthesis, Raetz pathway, LpxL-LpxM type (module M00060, partly present):
1. UDP-N-acetyl-alpha-D-glucosamine <=> UDP-3-O-(3-hydroxytetradecanoyl)-N-acetylglucosamine. (3R)-3-Hydroxytetradecanoyl-[acyl-carrier protein] + UDP-N-acetyl-alpha-D-glucosamine <=> Acyl-carrier protein + UDP-3-O-(3-hydroxytetradecanoyl)-N-acetylglucosamine (R04567, EC 2.3.1.129). Catalysed by UDP-N-acetylglucosamine acyltransferase: lpxA (HBH39_10960).
2. UDP-3-O-(3-hydroxytetradecanoyl)-N-acetylglucosamine <=> UDP-3-O-(3-hydroxytetradecanoyl)-D-glucosamine. UDP-3-O-(3-hydroxytetradecanoyl)-N-acetylglucosamine + H2O <=> UDP-3-O-(3-hydroxytetradecanoyl)-D-glucosamine + Acetate (R04587, EC 3.5.1.108). Catalysed by UDP-3-O-[3-hydroxymyristoyl] N-acetylglucosamine deacetylase: lpxC (HBH39_16240).
3. UDP-3-O-(3-hydroxytetradecanoyl)-D-glucosamine <=> UDP-2,3-bis(3-hydroxytetradecanoyl)glucosamine. UDP-3-O-(3-hydroxytetradecanoyl)-D-glucosamine + (3R)-3-Hydroxytetradecanoyl-[acyl-carrier protein] <=> UDP-2,3-bis(3-hydroxytetradecanoyl)glucosamine + Acyl-carrier protein (R04550, EC 2.3.1.191). Catalysed by UDP-3-O-[3-hydroxymyristoyl] glucosamine N-acyltransferase: lpxD (HBH39_10970).
4. UDP-2,3-bis(3-hydroxytetradecanoyl)glucosamine <=> Lipid X. UDP-2,3-bis(3-hydroxytetradecanoyl)glucosamine + H2O <=> UMP + Lipid X (R04549, EC 3.6.1.54). Catalysed by UDP-2,3-diacylglucosamine hydrolase: HBH39_06380.
5. UDP-2,3-bis(3-hydroxytetradecanoyl)glucosamine + Lipid X <=> Lipid A disaccharide. UDP-2,3-bis(3-hydroxytetradecanoyl)glucosamine + Lipid X <=> UDP + Lipid A disaccharide (R04606, EC 2.4.1.182). Catalysed by lipid-A-disaccharide synthase: lpxB (HBH39_10955).
6. Lipid A disaccharide <=> 2,3,2'3'-Tetrakis(3-hydroxytetradecanoyl)-D-glucosaminyl-1,6-beta-D-glucosamine 1,4'-bisphosphate. ATP + Lipid A disaccharide <=> ADP + 2,3,2'3'-Tetrakis(3-hydroxytetradecanoyl)-D-glucosaminyl-1,6-beta-D-glucosamine 1,4'-bisphosphate (R04657, EC 2.7.1.130). Catalysed by tetraacyldisaccharide 4'-kinase: HBH39_09735.
7. 2,3,2'3'-Tetrakis(3-hydroxytetradecanoyl)-D-glucosaminyl-1,6-beta-D-glucosamine 1,4'-bisphosphate <=> 3-Deoxy-D-manno-octulosonyl-lipid IV(A). Reaction R04658. No gene is listed for this step.
8. 3-Deoxy-D-manno-octulosonyl-lipid IV(A) <=> KDO2-lipid IVA. Reaction R05074. No gene is listed for this step.
9. KDO2-lipid IVA <=> Lauroyl-KDO2-lipid IV(A). Dodecanoyl-[acyl-carrier protein] + KDO2-lipid IVA <=> Lauroyl-KDO2-lipid IV(A) + Acyl-carrier protein (R05146, EC 2.3.1.241). Catalysed by Kdo2-lipid IVA lauroyltransferase/acyltransferase: lpxL (HBH39_03390).
10. Lauroyl-KDO2-lipid IV(A) <=> KDO2-lipid A. Tetradecanoyl-[acp] + Lauroyl-KDO2-lipid IV(A) <=> KDO2-lipid A + Acyl-carrier protein (R05075, EC 2.3.1.243). Catalysed by lauroyl-Kdo2-lipid IVA myristoyltransferase: lpxM (HBH39_07545).

Menaquinone biosynthesis, chorismate (+ polyprenyl-PP) => menaquinol (module M00116, partly present):
1. Chorismate <=> Isochorismate. Reaction R01717. No gene is listed for this step.
2. Isochorismate <=> 2-Succinyl-5-enolpyruvyl-6-hydroxy-3-cyclohexene-1-carboxylate. Isochorismate + 2-Oxoglutarate <=> 2-Succinyl-5-enolpyruvyl-6-hydroxy-3-cyclohexene-1-carboxylate + CO2 (R08165, EC 2.2.1.9). Catalysed by 2-succinyl-5-enolpyruvyl-6-hydroxy-3-cyclohexene-1-carboxylate synthase: HBH39_16490.
3. 2-Succinyl-5-enolpyruvyl-6-hydroxy-3-cyclohexene-1-carboxylate <=> (1R,6R)-6-Hydroxy-2-succinylcyclohexa-2,4-diene-1-carboxylate. 2-Succinyl-5-enolpyruvyl-6-hydroxy-3-cyclohexene-1-carboxylate <=> (1R,6R)-6-Hydroxy-2-succinylcyclohexa-2,4-diene-1-carboxylate + Pyruvate (R08166, EC 4.2.99.20). Catalysed by 2-succinyl-6-hydroxy-2,4-cyclohexadiene-1-carboxylate synthase: menH (HBH39_16495).
4. (1R,6R)-6-Hydroxy-2-succinylcyclohexa-2,4-diene-1-carboxylate <=> 2-Succinylbenzoate. 2-Succinylbenzoate + H2O <=> (1R,6R)-6-Hydroxy-2-succinylcyclohexa-2,4-diene-1-carboxylate (R04031, EC 4.2.1.113). Catalysed by o-succinylbenzoate synthase: menC (HBH39_16500).
5. 2-Succinylbenzoate <=> 2-Succinylbenzoyl-CoA. ATP + 2-Succinylbenzoate + CoA <=> AMP + Diphosphate + 2-Succinylbenzoyl-CoA (R04030, EC 6.2.1.26). Catalysed by o-succinylbenzoate---CoA ligase: menE (HBH39_16505).
6. 2-Succinylbenzoyl-CoA <=> 1,4-Dihydroxy-2-naphthoyl-CoA. 2-Succinylbenzoyl-CoA <=> 1,4-Dihydroxy-2-naphthoyl-CoA + H2O (R07263, EC 4.1.3.36). Catalysed by naphthoate synthase: HBH39_17310.
7. 1,4-Dihydroxy-2-naphthoyl-CoA <=> 1,4-Dihydroxy-2-naphthoate. 1,4-Dihydroxy-2-naphthoyl-CoA + H2O <=> 1,4-Dihydroxy-2-naphthoate + CoA (R07262, EC 3.1.2.28). Catalysed by 1,4-dihydroxy-2-naphthoyl-CoA hydrolase: HBH39_02700.
8. 1,4-Dihydroxy-2-naphthoate + all-trans-Polyprenyl diphosphate <=> Demethylmenaquinol. all-trans-Polyprenyl diphosphate + 1,4-Dihydroxy-2-naphthoate <=> Demethylmenaquinol + Diphosphate + CO2 (R10757, EC 2.5.1.74). Catalysed by 1,4-dihydroxy-2-naphthoate polyprenyltransferase: HBH39_05755.
9. Demethylmenaquinol <=> Menaquinol. Demethylmenaquinol + S-Adenosyl-L-methionine <=> Menaquinol + S-Adenosyl-L-homocysteine (R09736, EC 2.1.1.163). Catalysed by demethylmenaquinone methyltransferase / 2-methoxy-6-polyprenyl-1,4-benzoquinol methylase: ubiE.

C5 isoprenoid biosynthesis, non-mevalonate pathway (module M00096, partly present):
1. D-Glyceraldehyde 3-phosphate + Pyruvate <=> 1-Deoxy-D-xylulose 5-phosphate. Pyruvate + D-Glyceraldehyde 3-phosphate <=> 1-Deoxy-D-xylulose 5-phosphate + CO2 (R05636, EC 2.2.1.7). Catalysed by 1-deoxy-D-xylulose-5-phosphate synthase: dxs (HBH39_05505).
2. 1-Deoxy-D-xylulose 5-phosphate <=> 2-C-Methyl-D-erythritol 4-phosphate. 2-C-Methyl-D-erythritol 4-phosphate + NADP+ <=> 1-Deoxy-D-xylulose 5-phosphate + NADPH + H+ (R05688, EC 1.1.1.267). Catalysed by 1-deoxy-D-xylulose-5-phosphate reductoisomerase: ispC (HBH39_10990).
3. 2-C-Methyl-D-erythritol 4-phosphate <=> 4-(Cytidine 5'-diphospho)-2-C-methyl-D-erythritol. 2-C-Methyl-D-erythritol 4-phosphate + CTP <=> 4-(Cytidine 5'-diphospho)-2-C-methyl-D-erythritol + Diphosphate (R05633, EC 2.7.7.60). Catalysed by 2-C-methyl-D-erythritol 4-phosphate cytidylyltransferase: ispD (HBH39_04395).
4. 4-(Cytidine 5'-diphospho)-2-C-methyl-D-erythritol <=> 2-Phospho-4-(cytidine 5'-diphospho)-2-C-methyl-D-erythritol. 4-(Cytidine 5'-diphospho)-2-C-methyl-D-erythritol + ATP <=> 2-Phospho-4-(cytidine 5'-diphospho)-2-C-methyl-D-erythritol + ADP (R05634, EC 2.7.1.148). Catalysed by 4-diphosphocytidyl-2-C-methyl-D-erythritol kinase: ispE (HBH39_03705).
5. 2-Phospho-4-(cytidine 5'-diphospho)-2-C-methyl-D-erythritol <=> 2-C-Methyl-D-erythritol 2,4-cyclodiphosphate. 2-Phospho-4-(cytidine 5'-diphospho)-2-C-methyl-D-erythritol <=> 2-C-Methyl-D-erythritol 2,4-cyclodiphosphate + CMP (R05637, EC 4.6.1.12). Catalysed by 2-C-methyl-D-erythritol 2,4-cyclodiphosphate synthase: ispF (HBH39_04400).
6. 2-C-Methyl-D-erythritol 2,4-cyclodiphosphate <=> 1-Hydroxy-2-methyl-2-butenyl 4-diphosphate. 2-C-Methyl-D-erythritol 2,4-cyclodiphosphate + 2 Reduced ferredoxin <=> 1-Hydroxy-2-methyl-2-butenyl 4-diphosphate + H2O + 2 Oxidized ferredoxin (R08689, EC 1.17.7.1). Catalysed by (E)-4-hydroxy-3-methylbut-2-enyl-diphosphate synthase: ispG (HBH39_04765). Alternatively: 1-Hydroxy-2-methyl-2-butenyl 4-diphosphate + H2O + Oxidized flavodoxin <=> 2-C-Methyl-D-erythritol 2,4-cyclodiphosphate + Reduced flavodoxin (R10859, EC 1.17.7.3). Catalysed by (E)-4-hydroxy-3-methylbut-2-enyl-diphosphate synthase: ispG.
7. 1-Hydroxy-2-methyl-2-butenyl 4-diphosphate <=> Isopentenyl diphosphate. 1-Hydroxy-2-methyl-2-butenyl 4-diphosphate + 2 Reduced ferredoxin + 2 H+ <=> Isopentenyl diphosphate + 2 Oxidized ferredoxin + H2O (R05884, EC 1.17.7.4). Catalysed by 4-hydroxy-3-methylbut-2-en-1-yl diphosphate reductase: ispH (HBH39_12490).
8. Isopentenyl diphosphate <=> Dimethylallyl diphosphate. Reaction R01123. No gene is listed for this step.

Pimeloyl-ACP biosynthesis, BioC-BioH pathway, malonyl-ACP => pimeloyl-ACP (module M00572, partly present):
1. Malonyl-[acyl-carrier protein] <=> Malonyl-[acp] methyl ester. S-Adenosyl-L-methionine + Malonyl-[acyl-carrier protein] <=> S-Adenosyl-L-homocysteine + Malonyl-[acp] methyl ester (R09543, EC 2.1.1.197). Catalysed by malonyl-CoA O-methyltransferase: HBH39_10130.
